EMBL GEMs Rubrobacter aplysinae RV113: Transport, extracellular
Organism: Rubrobacter aplysinae RV113
40 reactions and 28 genes.
The model file names no subsystems; reactions are grouped by the subsystem or pathway that their identifiers have in BiGG, VMH, KEGG or MetaCyc, so a group may be only a fragment of its pathway.

reaction | equation | compartment | EC | gene rule | PMID
ABUTt2r: 4 aminobutyrate reversible transport in via proton symport | 4-Aminobutanoate [extracellular space] + H+ [extracellular space] <=> 4-Aminobutanoate [cytosol] + H+ [cytosol] | several | - | - | -
ACACt2: Acetoacetate transport via proton symport | Acetoacetate [extracellular space] + H+ [extracellular space] <=> Acetoacetate [cytosol] + H+ [cytosol] | several | - | WP_084709650.1 | -
ACALDt: Acetaldehyde reversible transport | Acetaldehyde [extracellular space] <=> Acetaldehyde [cytosol] | several | - | none (spontaneous) | -
ADEt2: Adenine transport in via proton symport | Adenine [extracellular space] + H+ [extracellular space] => Adenine [cytosol] + H+ [cytosol] | several | - | WP_047863871.1 | -
ALAt2r: L alanine reversible transport via proton symport | L-Alanine [extracellular space] + H+ [extracellular space] <=> L-Alanine [cytosol] + H+ [cytosol] | several | - | WP_047863956.1 or WP_047865657.1 | -
ALAt4: Alanine-Sodium symporter | L-Alanine [extracellular space] + Sodium [extracellular space] => L-Alanine [cytosol] + Sodium [cytosol] | several | - | WP_047865657.1 | -
ARGt2r: L arganine reversible transport via proton symport | L-Arginine [extracellular space] + H+ [extracellular space] => L-Arginine [cytosol] + H+ [cytosol] | several | - | WP_047866217.1 or (WP_047864464.1 and WP_047866217.1) | -
ARGt5r: ARGtiDF | L-Arginine [extracellular space] <=> L-Arginine [cytosol] | several | - | WP_084709526.1 | -
BUTt2r: Butyrate transport via proton symport, reversible | Butyrate (n-C4:0) [extracellular space] + H+ [extracellular space] <=> Butyrate (n-C4:0) [cytosol] + H+ [cytosol] | several | - | WP_084709650.1 | -
BZt: Benzoate transport (diffusion) | Benzoate [extracellular space] <=> Benzoate [cytosol] | several | - | none (spontaneous) | -
CHLt2: Choline transport via proton symport | Choline [extracellular space] + H+ [extracellular space] <=> Choline [cytosol] + H+ [cytosol] | several | - | WP_047865295.1 or WP_084709687.1 | -
CO2t: CO2 transporter via diffusion | CO2 [extracellular space] <=> CO2 [cytosol] | several | - | none (spontaneous) | -
DCYTt2: Deoxycytidine transport in via proton symport | Deoxycytidine [extracellular space] + H+ [extracellular space] => Deoxycytidine [cytosol] + H+ [cytosol] | several | - | WP_047864543.1 | -
D_LACt2: D lactate transport via proton symport | H+ [extracellular space] + D-Lactate [extracellular space] <=> H+ [cytosol] + D-Lactate [cytosol] | several | - | WP_047863741.1 or WP_084709484.1 | -
ETHAt: Ethanolamine transport via diffusion  extracellular | Ethanolamine [extracellular space] <=> Ethanolamine [cytosol] | several | - | - | -
GLYALDt: Glyceraldehyde facilitated diffusion | D-Glyceraldehyde [extracellular space] <=> D-Glyceraldehyde [cytosol] | several | - | WP_047866576.1 | -
GLYCLTt2r: Glycolate transport via proton symport, reversible | Glycolate [extracellular space] + H+ [extracellular space] <=> Glycolate [cytosol] + H+ [cytosol] | several | - | WP_047863741.1 or WP_084709484.1 | -
GLYCt: Glycerol transport via channel | Glycerol [cytosol] <=> Glycerol [extracellular space] | several | - | WP_047866576.1 | -
GLYt2r: Glycine reversible transport via proton symport | Glycine [extracellular space] + H+ [extracellular space] <=> Glycine [cytosol] + H+ [cytosol] | several | - | WP_047865657.1 | -
GUAt2r: Guanine reversible transport via proton symport | Guanine [extracellular space] + H+ [extracellular space] => Guanine [cytosol] + H+ [cytosol] | several | - | WP_047863871.1 | -
H2Ot: H2O transport via diffusion | H2O [extracellular space] <=> H2O [cytosol] | several | - | none (spontaneous) | -
H2St | Hydrogen sulfide [extracellular space] <=> Hydrogen sulfide [cytosol] | several | - | none (spontaneous) | -
Kt2r: Potassium reversible transport  via proton symport | H+ [extracellular space] + Potassium [extracellular space] => H+ [cytosol] + Potassium [cytosol] | several | - | WP_047865577.1 | -
L_LACt2r: L lactate reversible transport via proton symport | H+ [extracellular space] + L-Lactate [extracellular space] <=> H+ [cytosol] + L-Lactate [cytosol] | several | - | WP_047863741.1 or WP_084709484.1 | -
LYSt5r: LYStiDF | L-Lysine [extracellular space] <=> L-Lysine [cytosol] | several | - | WP_084709526.1 | -
MALTPTabc: Maltopentaose transport via ABC system | ATP [cytosol] + H2O [cytosol] + Maltopentaose [extracellular space] => ADP [cytosol] + H+ [cytosol] + Maltopentaose [cytosol] + Phosphate [cytosol] | several | - | - | -
NAt3_1: Sodium proton antiporter  HNA is 11 | Sodium [cytosol] + H+ [extracellular space] => H+ [cytosol] + Sodium [extracellular space] | several | - | WP_047864492.1 or WP_047864729.1 or WP_047865390.1 or WP_047865541.1 or WP_053057657.1 or WP_084709559.1 | -
NH4t: Ammonia reversible transport | Ammonium [extracellular space] <=> Ammonium [cytosol] | several | - | WP_047864001.1 (can also be spontaneous) | -
O2t: O2 transport  diffusion | O2 [extracellular space] <=> O2 [cytosol] | several | - | none (spontaneous) | -
PIt2r: Phosphate reversible transport via symport | H+ [extracellular space] + Phosphate [extracellular space] <=> H+ [cytosol] + Phosphate [cytosol] | several | - | WP_084709636.1 | -
PNTOt2: Pantothenate reversible transport via proton symport | H+ [extracellular space] + (R)-Pantothenate [extracellular space] <=> H+ [cytosol] + (R)-Pantothenate [cytosol] | several | - | WP_084709367.1 | -
PNTOt4: Pantothenate sodium symporter | Sodium [extracellular space] + (R)-Pantothenate [extracellular space] <=> Sodium [cytosol] + (R)-Pantothenate [cytosol] | several | - | WP_047864188.1 | -
PROt2r: L proline reversible transport via proton symport | H+ [extracellular space] + L-Proline [extracellular space] <=> H+ [cytosol] + L-Proline [cytosol] | several | - | WP_047864268.1 or WP_047865228.1 or WP_047865679.1 or WP_084709603.1 | -
PROt4: Na+/Proline-L symporter | Sodium [extracellular space] + L-Proline [extracellular space] => Sodium [cytosol] + L-Proline [cytosol] | several | - | WP_047865228.1 | -
PYDXNtr: Pyridoxine transport via diffusion | Pyridoxine [extracellular space] <=> Pyridoxine [cytosol] | several | - | - | -
THMt2: Thiamine transport in via proton symport | H+ [extracellular space] + Thiamin [extracellular space] => H+ [cytosol] + Thiamin [cytosol] | several | - | - | -
UREAt: Urea transport via facilitate diffusion | Urea [extracellular space] <=> Urea [cytosol] | several | - | WP_047866576.1 | -
URIt2: Uridine transport in via proton symport | H+ [extracellular space] + Uridine [extracellular space] => H+ [cytosol] + Uridine [cytosol] | several | - | WP_047864543.1 | -
ORNt: Ornithine transport via diffusion | Ornithine [extracellular space] <=> Ornithine [cytosol] | several | - | WP_084709526.1 | -
PTRCORNt7: Putrescine/ornithine antiporter | Ornithine [cytosol] + Putrescine [extracellular space] <=> Putrescine [cytosol] + Ornithine [extracellular space] | several | - | WP_047866217.1 | -

Genes: WP_084709650.1, WP_047863871.1, WP_047863956.1, WP_047865657.1, WP_047866217.1, WP_047864464.1, WP_084709526.1, WP_047865295.1, WP_084709687.1, WP_047864543.1, WP_047863741.1, WP_084709484.1, WP_047866576.1, WP_047865577.1, WP_047864492.1, WP_047864729.1, WP_047865390.1, WP_047865541.1, WP_053057657.1, WP_084709559.1, WP_047864001.1, WP_084709636.1, WP_084709367.1, WP_047864188.1, WP_047864268.1, WP_047865228.1, WP_047865679.1, WP_084709603.1